One subsystem of Achromobacter xylosoxidans GCA_001810925.1 (cristalzucsd/Achromobacter_xylosoxidans), a genome-scale metabolic model of Achromobacter xylosoxidans: 260 reactions and 216 genes (part 1 of 2).
The model file names no subsystems; reactions are grouped by the subsystem or pathway that their identifiers have in BiGG, VMH, KEGG or MetaCyc, so a group may be only a fragment of its pathway.

- Phosphoenolpyruvate [cytoplasm] + Sucrose [periplasm] -> Pyruvate [cytoplasm] + Sucrose 6-phosphate [cytoplasm]. Sucrose transport via PEP:Pyr  (periplasm), encoded by G_OFL43642__46__1.
- Pyruvate [periplasm] + H+ [periplasm] <-> H+ [cytoplasm] + Pyruvate [cytoplasm]. Pyruvate reversible transport via proton symport (periplasm), no gene assigned.
- ATP [cytoplasm] + H2O [cytoplasm] + Taurine [periplasm] -> H+ [cytoplasm] + ADP [cytoplasm] + Phosphate [cytoplasm] + Taurine [cytoplasm]. Taurine transport via ABC system (periplasm) (EC 3.6.3.36), encoded by G_OFL43759__46__1 or G_OFL43761__46__1 or G_OFL35548__46__1 or G_OFL40970__46__1 or G_OFL40969__46__1.
- H+ [periplasm] + 2-Oxoglutarate [periplasm] <-> 2-Oxoglutarate [cytoplasm] + H+ [cytoplasm]. 2-oxoglutarate reversible transport via symport (periplasm), encoded by G_OFL39941__46__1 or G_OFL39941__46__1 or G_OFL34387__46__1.
- Phosphoenolpyruvate [cytoplasm] + Trehalose [periplasm] -> Alpha,alpha'-Trehalose 6-phosphate [cytoplasm] + Pyruvate [cytoplasm]. Trehalose transport via PEP:Pyr PTS (periplasm) (EC 2.7.1.69), encoded by G_OFL36317__46__1.
- L-Valine [periplasm] + ATP [cytoplasm] + H2O [cytoplasm] -> H+ [cytoplasm] + ADP [cytoplasm] + Phosphate [cytoplasm] + L-Valine [cytoplasm]. L-valine transport via ABC system (periplasm), encoded by (G_OFL35036__46__1 or G_OFL41516__46__1 or G_OFL41516__46__1 or G_OFL36353__46__1 or G_OFL40024__46__1 or G_OFL40717__46__1 or G_OFL33234__46__1) and (G_OFL41515__46__1 or G_OFL36230__46__1 or G_OFL40025__46__1 or G_OFL39331__46__1 or G_OFL40718__46__1 or G_OFL33233__46__1) and (G_OFL41514__46__1 or G_OFL40026__46__1 or G_OFL40719__46__1) and (G_OFL41513__46__1 or G_OFL40027__46__1 or G_OFL40720__46__1) and (G_OFL41512__46__1 or G_OFL41501__46__1).
- H+ [periplasm] + Acetoacetate [periplasm] <-> H+ [cytoplasm] + Acetoacetate [cytoplasm]. Acetoacetate transport via proton symport  (periplasm), encoded by G_OFL40701__46__1.
- Phosphoenolpyruvate [cytoplasm] + N-Acetyl-D-mannosamine [periplasm] -> N-Acetyl-D-mannosamine 6-phosphate [cytoplasm] + Pyruvate [cytoplasm]. N-acetyl-D-mannosamine transport via PTS  (periplasm), no gene assigned.
- Sodium [periplasm] + Acetate [periplasm] -> Acetate [cytoplasm] + Sodium [cytoplasm]. Na+/Acetate symport (periplasm), encoded by G_OFL37555__46__1.
- H+ [periplasm] + Acetate [periplasm] <-> Acetate [cytoplasm] + H+ [cytoplasm]. Acetate reversible transport via proton symport (periplasm), encoded by G_OFL37102__46__1.
- H+ [periplasm] + Adenine [periplasm] <-> H+ [cytoplasm] + Adenine [cytoplasm]. Adenine transport via proton symport (reversible) (periplasm), encoded by G_OFL42893__46__1 or G_OFL36271__46__1 or G_OFL36271__46__1.
- CO2 [periplasm] <-> CO2 [cytoplasm]. CO2 transporter via diffusion (periplasm), spontaneous (no gene).
- ATP [cytoplasm] + H2O [cytoplasm] + L-Alanine [periplasm] -> H+ [cytoplasm] + ADP [cytoplasm] + Phosphate [cytoplasm] + L-Alanine [cytoplasm]. L-alanine transport via ABC system (periplasm), encoded by (G_OFL35036__46__1 or G_OFL41516__46__1 or G_OFL41516__46__1 or G_OFL36353__46__1 or G_OFL40024__46__1 or G_OFL40717__46__1 or G_OFL33234__46__1) and (G_OFL41515__46__1 or G_OFL36230__46__1 or G_OFL40025__46__1 or G_OFL39331__46__1 or G_OFL40718__46__1 or G_OFL33233__46__1) and (G_OFL41514__46__1 or G_OFL40026__46__1 or G_OFL40719__46__1) and (G_OFL41513__46__1 or G_OFL40027__46__1 or G_OFL40720__46__1) and (G_OFL41512__46__1 or G_OFL41501__46__1).
- H+ [periplasm] + L-Aspartate [periplasm] -> H+ [cytoplasm] + L-Aspartate [cytoplasm]. L-aspartate transport in via proton symport (periplasm), encoded by G_OFL33429__46__1.
- L-Aspartate [periplasm] <-> L-Aspartate [cytoplasm]. L-aspartate uptake via facillitated diffusion, encoded by G_OFL39357__46__1.
- Guanine [periplasm] <-> Guanine [cytoplasm]. Guanine transport via diffusion (periplasm), encoded by G_OFL36271__46__1.
- 2 H+ [periplasm] + L-Aspartate [periplasm] -> 2 H+ [cytoplasm] + L-Aspartate [cytoplasm]. Aspartate transport via proton symport (2 H) (periplasm), encoded by G_OFL33429__46__1.
- Hypoxanthine [periplasm] <-> Hypoxanthine [cytoplasm]. Hypoxanthine transport (periplasm), encoded by G_OFL36271__46__1.
- Nicotinate [periplasm] -> Nicotinate [cytoplasm]. Nicotinic acid uptake (periplasm), no gene assigned.
- Gamma-butyrobetaine [cytoplasm] + L-Carnitine [periplasm] -> Gamma-butyrobetaine [periplasm] + L-Carnitine [cytoplasm]. Carnitine/butyrobetaine antiporter (periplasm), encoded by G_OFL40767__46__1.
- Fumarate [periplasm] + 2 H+ [periplasm] -> 2 H+ [cytoplasm] + Fumarate [cytoplasm]. Fumarate transport via proton symport (2 H) (periplasm), encoded by G_OFL33429__46__1.
- Fumarate [periplasm] <-> Fumarate [cytoplasm]. Fumarate transport via diffusion in (periplasm), encoded by G_OFL39357__46__1.
- Fumarate [periplasm] + Succinate [cytoplasm] <-> Succinate [periplasm] + Fumarate [cytoplasm]. Succinate:fumarate antiporter (periplasm), no gene assigned.
- 2 H+ [periplasm] + Succinate [periplasm] -> 2 H+ [cytoplasm] + Succinate [cytoplasm]. Succinate transport via proton symport (2 H) (periplasm), encoded by G_OFL33429__46__1 or G_OFL37150__46__1.
- L-tartrate [periplasm] + Succinate [cytoplasm] <-> L-tartrate [cytoplasm] + Succinate [periplasm]. Tartrate/succinate antiporter (periplasm), encoded by G_OFL33186__46__1.
- L-Malate [periplasm] + Succinate [cytoplasm] <-> Succinate [periplasm] + L-Malate [cytoplasm]. Succinate:malate antiporter (periplasm), no gene assigned.
- Succinate [periplasm] <-> Succinate [cytoplasm]. Succinate transport via diffusion in (periplasm), encoded by G_OFL39357__46__1.
- Citrate [periplasm] + Succinate [cytoplasm] -> Succinate [periplasm] + Citrate [cytoplasm]. Citrate transport via succinate antiport (periplasm), encoded by G_OFL33186__46__1.
- H+ [periplasm] + Cytosine [periplasm] -> H+ [cytoplasm] + Cytosine [cytoplasm]. Cytosine transport in via proton symport (periplasm), no gene assigned.
- Acetaldehyde [periplasm] <-> Acetaldehyde [cytoplasm]. Acetaldehyde reversible transport (periplasm), spontaneous (no gene).
- H+ [periplasm] + 2-Dehydro-3-deoxy-D-gluconate [periplasm] <-> 2-Dehydro-3-deoxy-D-gluconate [cytoplasm] + H+ [cytoplasm]. 2-dehydro-3-deoxy-D-gluconate transport via proton symport, reversible (periplasm), encoded by G_OFL33994__46__1.
- ATP [cytoplasm] + Butanesulfonate [periplasm] + H2O [cytoplasm] -> H+ [cytoplasm] + ADP [cytoplasm] + Phosphate [cytoplasm] + Butanesulfonate [cytoplasm]. Butanesulfonate transport via ABC system (periplasm), encoded by (G_OFL32986__46__1 and G_OFL32981__46__1 and G_OFL32979__46__1) or (G_OFL43759__46__1 and G_OFL43761__46__1 and (G_OFL43760__46__1 or G_OFL43760__46__1)).
- H+ [periplasm] + Butyrate (n-C4:0) [periplasm] <-> H+ [cytoplasm] + Butyrate (n-C4:0) [cytoplasm]. Butyrate transport via proton symport, reversible (periplasm), encoded by G_OFL40701__46__1.
- H+ [periplasm] + Enterochelin [cytoplasm] -> H+ [cytoplasm] + Enterochelin [periplasm]. Enterochelin transport (secretion), encoded by G_OFL40612__46__1.
- L-Carnitine [periplasm] + D-Carnitine [cytoplasm] -> D-Carnitine [periplasm] + L-Carnitine [cytoplasm]. L-carnitine/D-carnitine antiporter (periplasm), encoded by G_OFL40767__46__1.
- H+ [periplasm] + Phenylacetaldehyde [periplasm] <-> H+ [cytoplasm] + Phenylacetaldehyde [cytoplasm]. Phenylacetaldehyde reversible transport via proton symport (periplasm), no gene assigned.
- Isethionic acid [periplasm] + ATP [cytoplasm] + H2O [cytoplasm] -> H+ [cytoplasm] + ADP [cytoplasm] + Phosphate [cytoplasm] + Isethionic acid [cytoplasm]. Isethionate transport via ABC system (periplasm), encoded by (G_OFL43759__46__1 and G_OFL43761__46__1 and (G_OFL43760__46__1 or G_OFL43760__46__1)) or (G_OFL32986__46__1 and G_OFL32981__46__1 and G_OFL32979__46__1) or G_OFL40970__46__1.
- Sodium [periplasm] + Myo-Inositol [periplasm] -> Myo-Inositol [cytoplasm] + Sodium [cytoplasm]. Na+/myo-inositol symporter (periplasm), no gene assigned.
- Formaldehyde [periplasm] <-> Formaldehyde [cytoplasm]. Formaldehyde transport via diffusion (periplasm), spontaneous (no gene).
- H+ [periplasm] + L-Lactate [periplasm] <-> H+ [cytoplasm] + L-Lactate [cytoplasm]. L-lactate reversible transport via proton symport (periplasm), no gene assigned.
- 2 H+ [periplasm] + L-Malate [periplasm] -> 2 H+ [cytoplasm] + L-Malate [cytoplasm]. Malate transport via proton symport (2 H) (periplasm), encoded by G_OFL33429__46__1.
- 3 H+ [periplasm] + L-Malate [periplasm] -> 3 H+ [cytoplasm] + L-Malate [cytoplasm]. Malate transport via proton symport (3 H) (periplasm), encoded by G_OFL43403__46__1 or G_OFL35987__46__1 or G_OFL43459__46__1 or G_OFL40654__46__1 or G_OFL43743__46__1.
- NMN [periplasm] -> NMN [cytoplasm]. NMN permease (periplasm), encoded by G_OFL32409__46__1.
- (R)-Pantothenate [periplasm] + Sodium [periplasm] -> (R)-Pantothenate [cytoplasm] + Sodium [cytoplasm]. Pantothenate sodium symporter (periplasm), no gene assigned.
- ATP [cytoplasm] + H2O [cytoplasm] + D-Methionine [periplasm] -> H+ [cytoplasm] + D-Methionine [cytoplasm] + ADP [cytoplasm] + Phosphate [cytoplasm]. D-methionine transport via ABC system (periplasm), encoded by ((G_OFL32977__46__1 or G_OFL32985__46__1 or G_OFL45850__46__1 or G_OFL41586__46__1 or G_OFL35500__46__1 or G_OFL33253__46__1 or G_OFL33182__46__1) and (G_OFL32983__46__1 or G_OFL45848__46__1 or G_OFL45848__46__1)) or G_OFL32984__46__1 or G_OFL45849__46__1 or G_OFL35498__46__1.
- H+ [periplasm] + L-Idonate [periplasm] <-> H+ [cytoplasm] + L-Idonate [cytoplasm]. L-idonate transport via proton symport, reversible (periplasm) (EC 3.6.3), encoded by G_OFL40398__46__1.
- ATP [cytoplasm] + L-Isoleucine [periplasm] + H2O [cytoplasm] -> H+ [cytoplasm] + ADP [cytoplasm] + Phosphate [cytoplasm] + L-Isoleucine [cytoplasm]. L-isoleucine transport via ABC system (periplasm), encoded by (G_OFL35036__46__1 or G_OFL41516__46__1 or G_OFL41516__46__1 or G_OFL36353__46__1 or G_OFL40024__46__1 or G_OFL40717__46__1 or G_OFL33234__46__1) and (G_OFL41515__46__1 or G_OFL36230__46__1 or G_OFL40025__46__1 or G_OFL39331__46__1 or G_OFL40718__46__1 or G_OFL33233__46__1) and (G_OFL41514__46__1 or G_OFL40026__46__1 or G_OFL40719__46__1) and (G_OFL41513__46__1 or G_OFL40027__46__1 or G_OFL40720__46__1) and (G_OFL41512__46__1 or G_OFL41501__46__1).
- ATP [cytoplasm] + L-Proline [periplasm] + H2O [cytoplasm] -> H+ [cytoplasm] + ADP [cytoplasm] + Phosphate [cytoplasm] + L-Proline [cytoplasm]. L-proline transport via ABC system (periplasm), encoded by G_OFL39324__46__1 and G_OFL39325__46__1.
- Putrescine [periplasm] + ATP [cytoplasm] + H2O [cytoplasm] -> H+ [cytoplasm] + ADP [cytoplasm] + Phosphate [cytoplasm] + Putrescine [cytoplasm]. Putrescine transport via ABC system (periplasm) (EC 3.6.3.31), encoded by G_OFL37033__46__1 and (G_OFL37034__46__1 or G_OFL36246__46__1) and G_OFL37036__46__1 and G_OFL37035__46__1.
- Putrescine [periplasm] + Ornithine [cytoplasm] <-> Ornithine [periplasm] + Putrescine [cytoplasm]. Putrescine/ornithine antiporter (periplasm), encoded by G_OFL45512__46__1.
- ATP [cytoplasm] + Ornithine [periplasm] + H2O [cytoplasm] -> H+ [cytoplasm] + ADP [cytoplasm] + Phosphate [cytoplasm] + Ornithine [cytoplasm]. Ornithine transport via ABC system (periplasm) (EC 3.6.3.21), encoded by G_OFL40011__46__1 and G_OFL44673__46__1 and G_OFL44637__46__1.
- ATP [cytoplasm] + L-Carnitine [periplasm] + H2O [cytoplasm] -> H+ [cytoplasm] + ADP [cytoplasm] + Phosphate [cytoplasm] + L-Carnitine [cytoplasm]. L-carnitine transport via ABC system (periplasm), encoded by G_OFL39324__46__1 and G_OFL39325__46__1.
- Crotonobetaine [periplasm] + ATP [cytoplasm] + H2O [cytoplasm] -> H+ [cytoplasm] + Crotonobetaine [cytoplasm] + ADP [cytoplasm] + Phosphate [cytoplasm]. Crotonobetaine transport via ABC system (periplasm), encoded by (G_OFL39326__46__1 or G_OFL32626__46__1) and G_OFL39324__46__1.
- H+ [periplasm] + D-Fructuronate [periplasm] <-> H+ [cytoplasm] + D-Fructuronate [cytoplasm]. D-fructuronate transport via proton symport, reversible (periplasm), encoded by G_OFL40398__46__1.
- H+ [periplasm] + S-Methyl-L-methionine [periplasm] -> H+ [cytoplasm] + S-Methyl-L-methionine [cytoplasm]. S-methylmethionine permease (periplasm), encoded by G_OFL41466__46__1.
- Sodium [periplasm] + Glycolate [periplasm] -> Glycolate [cytoplasm] + Sodium [cytoplasm]. Glycolate transport via sodium symport (periplasm), encoded by G_OFL37555__46__1.
- H+ [periplasm] + Glycolate [periplasm] <-> H+ [cytoplasm] + Glycolate [cytoplasm]. Glycolate transport via proton symport, reversible (periplasm), no gene assigned.
- Glycerol [cytoplasm] <-> Glycerol [periplasm]. Glycerol transport via channel (periplasm), no gene assigned.
- H2O [periplasm] <-> H2O [cytoplasm]. H2O transport via diffusion (periplasm), encoded by G_OFL44364__46__1.
- ATP [cytoplasm] + L-Glutamine [periplasm] + H2O [cytoplasm] -> H+ [cytoplasm] + ADP [cytoplasm] + Phosphate [cytoplasm] + L-Glutamine [cytoplasm]. L-glutamine transport via ABC system (periplasm) (EC 3.6.3.21), encoded by G_OFL36220__46__1 and G_OFL36219__46__1 and G_OFL36221__46__1.
- H+ [periplasm] + L-Glutamate [periplasm] <-> H+ [cytoplasm] + L-Glutamate [cytoplasm]. L-glutamate transport via proton symport, reversible (periplasm), encoded by G_OFL33429__46__1.
- 4-Aminobutanoate [cytoplasm] + L-Glutamate [periplasm] <-> 4-Aminobutanoate [periplasm] + L-Glutamate [cytoplasm]. 4-aminobutyrate/glutamate antiport (periplasm), encoded by G_OFL44642__46__1.
- H+ [periplasm] + 4-Aminobutanoate [periplasm] -> H+ [cytoplasm] + 4-Aminobutanoate [cytoplasm]. 4-aminobutyrate transport in via proton symport (periplasm), encoded by G_OFL33878__46__1.
- L-Histidine [periplasm] + ATP [cytoplasm] + H2O [cytoplasm] -> H+ [cytoplasm] + ADP [cytoplasm] + Phosphate [cytoplasm] + L-Histidine [cytoplasm]. L-histidine transport via ABC system (periplasm) (EC 3.6.3.21), encoded by (G_OFL40011__46__1 and G_OFL44673__46__1) or G_OFL44637__46__1 or G_OFL44636__46__1.
- Sodium [periplasm] + L-Glutamate [periplasm] -> L-Glutamate [cytoplasm] + Sodium [cytoplasm]. Na+/glutamate symport (periplasm), encoded by G_OFL39500__46__1.
- D-Glyceraldehyde [periplasm] <-> D-Glyceraldehyde [cytoplasm]. Glyceraldehyde facilitated diffusion (periplasm), encoded by G_OFL44364__46__1.
- H+ [periplasm] + D-Galacturonate [periplasm] <-> H+ [cytoplasm] + D-Galacturonate [cytoplasm]. D-galacturonate transport via proton symport, reversible (periplasm), encoded by G_OFL42900__46__1 or G_OFL42464__46__1.
- H+ [periplasm] + D-Gluconate [periplasm] <-> H+ [cytoplasm] + D-Gluconate [cytoplasm]. D-gluconate transport via proton symport, reversible (periplasm), encoded by G_OFL40398__46__1.
- Urea [periplasm] <-> Urea [cytoplasm]. Urea transport via facilitate diffusion (periplasm), encoded by G_OFL43766__46__1.
- H+ [periplasm] + Xanthine [periplasm] -> H+ [cytoplasm] + Xanthine [cytoplasm]. Xanthine transport in via proton symport (periplasm), encoded by G_OFL42893__46__1.
- H+ [periplasm] + D-Glucuronate [periplasm] <-> H+ [cytoplasm] + D-Glucuronate [cytoplasm]. D-glucuronate transport via proton symport, reversible (periplasm), encoded by G_OFL33994__46__1.
- H+ [periplasm] + Guanine [periplasm] -> H+ [cytoplasm] + Guanine [cytoplasm]. Guanine transport in via proton symport (periplasm), encoded by G_OFL42893__46__1.
- Hydrogen sulfide [cytoplasm] -> Hydrogen sulfide [periplasm]. H2s transport (periplasm), spontaneous (no gene).
- H+ [periplasm] + L-Homoserine [cytoplasm] -> H+ [cytoplasm] + L-Homoserine [periplasm]. L-homoserineserine efflux via proton symport, encoded by G_OFL33261__46__1 or G_OFL33259__46__1 or G_OFL40588__46__1 or G_OFL40625__46__1 or G_OFL40653__46__1 or G_OFL39484__46__1 or G_OFL43124__46__1 or G_OFL35529__46__1 or G_OFL36421__46__1 or G_OFL33259__46__1 or G_OFL33312__46__1 or G_OFL33312__46__1.
- O-Acetyl-L-serine [cytoplasm] -> O-Acetyl-L-serine [periplasm]. O-Acetyl-L-serine export via facilitated transport, encoded by G_OFL39484__46__1 or G_OFL34535__46__1.
- Phosphatidylglycerol (dihexadec-9-enoyl, n-C16:1) [cytoplasm] + ATP [cytoplasm] + H2O [cytoplasm] -> H+ [cytoplasm] + ADP [cytoplasm] + Phosphate [cytoplasm] + Phosphatidylglycerol (dihexadec-9-enoyl, n-C16:1) [periplasm]. Phosphatidylglycerol transport via ABC system (n-C16:1, periplasm), encoded by G_OFL34693__46__1.
- ATP [cytoplasm] + H2O [cytoplasm] + Phosphatidylglycerophosphate (didodecanoyl, n-C12:0) [cytoplasm] -> H+ [cytoplasm] + ADP [cytoplasm] + Phosphate [cytoplasm] + Phosphatidylglycerophosphate (didodecanoyl, n-C12:0) [periplasm]. Phosphatidylglycerophosphate transport via ABC system (n-C12:0, periplasm), encoded by G_OFL34693__46__1.
- ATP [cytoplasm] + Phosphatidylglycerophosphate (dihexadec-9-enoyl, n-C16:1) [cytoplasm] + H2O [cytoplasm] -> H+ [cytoplasm] + ADP [cytoplasm] + Phosphate [cytoplasm] + Phosphatidylglycerophosphate (dihexadec-9-enoyl, n-C16:1) [periplasm]. Phosphatidylglycerophosphate transport via ABC system (n-C16:1, periplasm), encoded by G_OFL34693__46__1.
- ATP [cytoplasm] + H2O [cytoplasm] + Phosphatidylglycerophosphate (dioctadec-11-enoyl, n-C18:1) [cytoplasm] -> H+ [cytoplasm] + ADP [cytoplasm] + Phosphate [cytoplasm] + Phosphatidylglycerophosphate (dioctadec-11-enoyl, n-C18:1) [periplasm]. Phosphatidylglycerophosphate transport via ABC system (n-C18:1, periplasm), encoded by G_OFL34693__46__1.
- ATP [cytoplasm] + H2O [cytoplasm] + 1,2-didodecanoyl-sn-glycerol 3-phosphate [cytoplasm] -> H+ [cytoplasm] + ADP [cytoplasm] + Phosphate [cytoplasm] + 1,2-didodecanoyl-sn-glycerol 3-phosphate [periplasm]. Phosphatidate transport via ABC system (n-C12:0, periplasm), encoded by G_OFL34693__46__1.
- 1,2-dihexadecanoyl-sn-glycerol 3-phosphate [cytoplasm] + ATP [cytoplasm] + H2O [cytoplasm] -> H+ [cytoplasm] + ADP [cytoplasm] + Phosphate [cytoplasm] + 1,2-dihexadecanoyl-sn-glycerol 3-phosphate [periplasm]. Phosphatidate transport via ABC system (n-C16:0, periplasm), encoded by G_OFL34693__46__1.
- H+ [periplasm] + Hexanoate (n-C6:0) [periplasm] <-> H+ [cytoplasm] + Hexanoate (n-C6:0) [cytoplasm]. Hexanoate transport via proton symport, reversible (periplasm), encoded by G_OFL40701__46__1.
- Sn-Glycero-3-phosphoethanolamine [periplasm] + ATP [cytoplasm] + H2O [cytoplasm] -> H+ [cytoplasm] + ADP [cytoplasm] + Phosphate [cytoplasm] + Sn-Glycero-3-phosphoethanolamine [cytoplasm]. Sn-glycerol-3-phosphoethanolamine transport via ABC system (periplasm), encoded by (G_OFL40636__46__1 or G_OFL41509__46__1) and (G_OFL40637__46__1 or G_OFL41506__46__1) and G_OFL41507__46__1 and G_OFL41508__46__1.
- ATP [cytoplasm] + Sn-Glycero-3-phosphocholine [periplasm] + H2O [cytoplasm] -> H+ [cytoplasm] + Sn-Glycero-3-phosphocholine [cytoplasm] + ADP [cytoplasm] + Phosphate [cytoplasm]. Sn-glycerol-3-phosphocholine transport via ABC system (periplasm), encoded by (G_OFL40636__46__1 or G_OFL41509__46__1) and (G_OFL40637__46__1 or G_OFL41506__46__1) and G_OFL41507__46__1 and G_OFL41508__46__1.
- 1,2-dioctadec-11-enoyl-sn-glycerol 3-phosphate [cytoplasm] + ATP [cytoplasm] + H2O [cytoplasm] -> H+ [cytoplasm] + ADP [cytoplasm] + Phosphate [cytoplasm] + 1,2-dioctadec-11-enoyl-sn-glycerol 3-phosphate [periplasm]. Phosphatidate transport via ABC system (n-C18:1, periplasm), encoded by G_OFL34693__46__1.
- ATP [cytoplasm] + Phosphatidylglycerol (dihexadecanoyl, n-C16:0) [cytoplasm] + H2O [cytoplasm] -> H+ [cytoplasm] + ADP [cytoplasm] + Phosphate [cytoplasm] + Phosphatidylglycerol (dihexadecanoyl, n-C16:0) [periplasm]. Phosphatidylglycerol transport via ABC system (n-C16:0, periplasm), encoded by G_OFL34693__46__1.
- ATP [cytoplasm] + Phosphatidylglycerophosphate (ditetradecanoyl, n-C14:0) [cytoplasm] + H2O [cytoplasm] -> H+ [cytoplasm] + ADP [cytoplasm] + Phosphate [cytoplasm] + Phosphatidylglycerophosphate (ditetradecanoyl, n-C14:0) [periplasm]. Phosphatidylglycerophosphate transport via ABC system (n-C14:0, periplasm), encoded by G_OFL34693__46__1.
- Hydrogen [periplasm] <-> Hydrogen [cytoplasm]. Hydrogen transport diffusion (periplasm), spontaneous (no gene).
- ATP [cytoplasm] + H2O [cytoplasm] + KDO(2)-lipid IV(A) [cytoplasm] -> H+ [cytoplasm] + ADP [cytoplasm] + Phosphate [cytoplasm] + KDO(2)-lipid IV(A) [periplasm]. KDO(2)-lipid IV A transport via ABC system (periplasm), encoded by G_OFL34693__46__1.
- ATP [cytoplasm] + Phosphatidylethanolamine (ditetradec-7-enoyl, n-C14:1) [cytoplasm] + H2O [cytoplasm] -> H+ [cytoplasm] + ADP [cytoplasm] + Phosphate [cytoplasm] + Phosphatidylethanolamine (ditetradec-7-enoyl, n-C14:1) [periplasm]. Phosphatidylethanolamine transport via ABC system (n-C14:1, periplasm), encoded by G_OFL34693__46__1.
- ATP [cytoplasm] + Phosphatidylethanolamine (dihexadecanoyl, n-C16:0) [cytoplasm] + H2O [cytoplasm] -> H+ [cytoplasm] + ADP [cytoplasm] + Phosphate [cytoplasm] + Phosphatidylethanolamine (dihexadecanoyl, n-C16:0) [periplasm]. Phosphatidylethanolamine transport via ABC system (n-C16:0, periplasm), encoded by G_OFL34693__46__1.
- ATP [cytoplasm] + H2O [cytoplasm] + Phosphatidylethanolamine (dihexadec-9enoyl, n-C16:1) [cytoplasm] -> H+ [cytoplasm] + ADP [cytoplasm] + Phosphate [cytoplasm] + Phosphatidylethanolamine (dihexadec-9enoyl, n-C16:1) [periplasm]. Phosphatidylethanolamine transport via ABC system (n-C16:1, periplasm), encoded by G_OFL34693__46__1.
- ATP [cytoplasm] + H2O [cytoplasm] + Phosphatidylglycerol (ditetradecanoyl, n-C14:0) [cytoplasm] -> H+ [cytoplasm] + ADP [cytoplasm] + Phosphate [cytoplasm] + Phosphatidylglycerol (ditetradecanoyl, n-C14:0) [periplasm]. Phosphatidylglycerol transport via ABC system (n-C14:0, periplasm), encoded by G_OFL34693__46__1.
- ATP [cytoplasm] + H2O [cytoplasm] + Phosphatidylglycerol (ditetradec-7-enoyl, n-C14:1) [cytoplasm] -> H+ [cytoplasm] + Phosphatidylglycerol (ditetradec-7-enoyl, n-C14:1) [periplasm] + ADP [cytoplasm] + Phosphate [cytoplasm]. Phosphatidylglycerol transport via ABC system (n-C14:1, periplasm), encoded by G_OFL34693__46__1.
- ATP [cytoplasm] + Phosphatidylglycerol (dioctadecanoyl, n-C18:0) [cytoplasm] + H2O [cytoplasm] -> H+ [cytoplasm] + ADP [cytoplasm] + Phosphate [cytoplasm] + Phosphatidylglycerol (dioctadecanoyl, n-C18:0) [periplasm]. Phosphatidylglycerol transport via ABC system (n-C18:0, periplasm), encoded by G_OFL34693__46__1.
- ATP [cytoplasm] + H2O [cytoplasm] + Phosphatidylglycerol (dioctadec-11-enoyl, n-C18:1) [cytoplasm] -> H+ [cytoplasm] + ADP [cytoplasm] + Phosphate [cytoplasm] + Phosphatidylglycerol (dioctadec-11-enoyl, n-C18:1) [periplasm]. Phosphatidylglycerol transport via ABC system (n-C18:1, periplasm), encoded by G_OFL34693__46__1.
- Phosphatidylglycerophosphate (ditetradec-7-enoyl, n-C14:1) [cytoplasm] + ATP [cytoplasm] + H2O [cytoplasm] -> H+ [cytoplasm] + ADP [cytoplasm] + Phosphate [cytoplasm] + Phosphatidylglycerophosphate (ditetradec-7-enoyl, n-C14:1) [periplasm]. Phosphatidylglycerophosphate transport via ABC system (n-C14:1, periplasm), encoded by G_OFL34693__46__1.
- ATP [cytoplasm] + Phosphatidylglycerophosphate (dihexadecanoyl, n-C16:0) [cytoplasm] + H2O [cytoplasm] -> H+ [cytoplasm] + Phosphatidylglycerophosphate (dihexadecanoyl, n-C16:0) [periplasm] + ADP [cytoplasm] + Phosphate [cytoplasm]. Phosphatidylglycerophosphate transport via ABC system (n-C16:0, periplasm), encoded by G_OFL34693__46__1.
- ATP [cytoplasm] + H2O [cytoplasm] + Phosphatidylglycerophosphate (dioctadecanoyl, n-C18:0) [cytoplasm] -> H+ [cytoplasm] + ADP [cytoplasm] + Phosphate [cytoplasm] + Phosphatidylglycerophosphate (dioctadecanoyl, n-C18:0) [periplasm]. Phosphatidylglycerophosphate transport via ABC system (n-C18:0, periplasm), encoded by G_OFL42512__46__1.
- 1,2-ditetradecanoyl-sn-glycerol 3-phosphate [cytoplasm] + ATP [cytoplasm] + H2O [cytoplasm] -> H+ [cytoplasm] + ADP [cytoplasm] + Phosphate [cytoplasm] + 1,2-ditetradecanoyl-sn-glycerol 3-phosphate [periplasm]. Phosphatidate transport via ABC system (n-C14:0, periplasm), encoded by G_OFL34693__46__1.
- Phosphatidylglycerol (didodecanoyl, n-C12:0) [cytoplasm] + ATP [cytoplasm] + H2O [cytoplasm] -> H+ [cytoplasm] + ADP [cytoplasm] + Phosphate [cytoplasm] + Phosphatidylglycerol (didodecanoyl, n-C12:0) [periplasm]. Phosphatidylglycerol transport via ABC system (n-C12:0, periplasm), encoded by G_OFL34693__46__1.
- ATP [cytoplasm] + H2O [cytoplasm] + Phosphatidylethanolamine (ditetradecanoyl, n-C14:0) [cytoplasm] -> H+ [cytoplasm] + Phosphatidylethanolamine (ditetradecanoyl, n-C14:0) [periplasm] + ADP [cytoplasm] + Phosphate [cytoplasm]. Phosphatidylethanolamine transport via ABC system (n-C14:0, periplasm), encoded by G_OFL34693__46__1.
- 1,2-ditetradec-7-enoyl-sn-glycerol 3-phosphate [cytoplasm] + ATP [cytoplasm] + H2O [cytoplasm] -> H+ [cytoplasm] + ADP [cytoplasm] + Phosphate [cytoplasm] + 1,2-ditetradec-7-enoyl-sn-glycerol 3-phosphate [periplasm]. Phosphatidate transport via ABC system (n-C14:1, periplasm), encoded by G_OFL34693__46__1.
- ATP [cytoplasm] + 1,2-dihexadec-9-enoyl-sn-glycerol 3-phosphate [cytoplasm] + H2O [cytoplasm] -> H+ [cytoplasm] + ADP [cytoplasm] + Phosphate [cytoplasm] + 1,2-dihexadec-9-enoyl-sn-glycerol 3-phosphate [periplasm]. Phosphatidate transport via ABC system (n-C16:1, periplasm), encoded by G_OFL34693__46__1.
- ATP [cytoplasm] + H2O [cytoplasm] + 1,2-dioctadecanoyl-sn-glycerol 3-phosphate [cytoplasm] -> H+ [cytoplasm] + ADP [cytoplasm] + Phosphate [cytoplasm] + 1,2-dioctadecanoyl-sn-glycerol 3-phosphate [periplasm]. Phosphatidate transport via ABC system (n-C18:0, periplasm), encoded by G_OFL34693__46__1.
- ATP [cytoplasm] + Phosphatidylethanolamine (didodecanoyl, n-C12:0) [cytoplasm] + H2O [cytoplasm] -> H+ [cytoplasm] + Phosphatidylethanolamine (didodecanoyl, n-C12:0) [periplasm] + ADP [cytoplasm] + Phosphate [cytoplasm]. Phosphatidylethanolamine transport via ABC system (n-C12:0, periplasm), encoded by G_OFL34693__46__1.
- ATP [cytoplasm] + H2O [cytoplasm] + Phosphatidylethanolamine (dioctadecanoyl, n-C18:0) [cytoplasm] -> H+ [cytoplasm] + ADP [cytoplasm] + Phosphate [cytoplasm] + Phosphatidylethanolamine (dioctadecanoyl, n-C18:0) [periplasm]. Phosphatidylethanolamine transport via ABC system (n-C18:0, periplasm), encoded by G_OFL34693__46__1.
- ATP [cytoplasm] + Phosphatidylethanolamine (dioctadec-11-enoyl, n-C18:1) [cytoplasm] + H2O [cytoplasm] -> H+ [cytoplasm] + ADP [cytoplasm] + Phosphate [cytoplasm] + Phosphatidylethanolamine (dioctadec-11-enoyl, n-C18:1) [periplasm]. Phosphatidylethanolamine transport via ABC system (n-C18:1, periplasm), encoded by G_OFL34693__46__1.
- Fused thiol:disulfide interchange protein (reduced) [cytoplasm] + Periplasmic disulfide isomerase/thiol-disulphide oxidase (oxidized) [periplasm] -> Fused thiol:disulfide interchange protein (oxidized) [cytoplasm] + Periplasmic disulfide isomerase/thiol-disulphide oxidase (reduced) [periplasm]. Thiol:disulfide reductase (DsbG), encoded by G_OFL31406__46__1 or G_OFL34519__46__1.
- H+ [periplasm] + 5-Dehydro-D-gluconate [periplasm] <-> H+ [cytoplasm] + 5-Dehydro-D-gluconate [cytoplasm]. 5-Dehydro-D-gluconate transport via proton symport, reversible (periplasm), encoded by G_OFL40398__46__1.
- Sodium [periplasm] + L-Alanine [periplasm] -> L-Alanine [cytoplasm] + Sodium [cytoplasm]. L-alanine transport in via sodium symport (periplasm), no gene assigned.
- Sodium [periplasm] + Propionate (n-C3:0) [periplasm] -> Propionate (n-C3:0) [cytoplasm] + Sodium [cytoplasm]. Na+/Propionate symporter (periplasm), encoded by G_OFL40029__46__1.
- 2 H+ [periplasm] + D-Malate [periplasm] -> 2 H+ [cytoplasm] + D-Malate [cytoplasm]. D-Malate transport via proton symport (2 H) (periplasm), encoded by G_OFL33429__46__1.
- H+ [periplasm] + Fructoselysine [periplasm] -> H+ [cytoplasm] + Fructoselysine [cytoplasm]. Fructoselysine transport via proton symport (periplasm), encoded by G_OFL41466__46__1.
- H+ [periplasm] + Psicoselysine [periplasm] -> H+ [cytoplasm] + Psicoselysine [cytoplasm]. Psicoselysine transport via proton symport (periplasm), encoded by G_OFL41466__46__1.
- Methanol [periplasm] <-> Methanol [cytoplasm]. Methanol reversible transport via diffusion (periplasm), spontaneous (no gene).
- Ethanol [periplasm] <-> Ethanol [cytoplasm]. Ethanol reversible transport via diffusion (periplasm), spontaneous (no gene).
- Dimethyl sulfoxide [periplasm] <-> Dimethyl sulfoxide [cytoplasm]. Dimethyl sulfoxide transport via diffusion (periplasm), spontaneous (no gene).
- Pyridoxal [periplasm] -> Pyridoxal [cytoplasm]. Pyridoxal import, no gene assigned.
- Sodium [periplasm] + 2,3-Dioxo-L-gulonate [periplasm] -> 2,3-Dioxo-L-gulonate [cytoplasm] + Sodium [cytoplasm]. Na+/ 2,3-Dioxo-L-gulonate symport (periplasm), encoded by G_OFL38977__46__1 and G_OFL38978__46__1.
- L-Tryptophan [cytoplasm] -> L-Tryptophan [periplasm]. L-tryptophan transport out (periplasm), encoded by G_OFL34852__46__1.
- L-Tyrosine [cytoplasm] -> L-Tyrosine [periplasm]. L-tyrosine transport out (periplasm), encoded by G_OFL34852__46__1.
- L-Phenylalanine [cytoplasm] -> L-Phenylalanine [periplasm]. L-phenylalanine transport out (periplasm), encoded by G_OFL34852__46__1.
- Quinate [periplasm] <-> Quinate [cytoplasm]. Quinate transport (periplasm), no gene assigned.
- L Cystine [cytoplasm] -> L Cystine [periplasm]. Cystine efflux transport, encoded by G_OFL32710__46__1.
- H+ [periplasm] + 4-Hydroxybenzoate [cytoplasm] -> H+ [cytoplasm] + 4-Hydroxybenzoate [periplasm]. 4-hydroxybenzoate transport out via antiporter, encoded by G_OFL43738__46__1.
- H+ [periplasm] + L-Isoleucine [periplasm] -> H+ [cytoplasm] + L-Isoleucine [cytoplasm]. L-isoleucine reversible transport via proton symport (periplasm), no gene assigned.
- H+ [periplasm] + 1-O-methyl-Beta-D-glucuronate [periplasm] -> 1-O-methyl-Beta-D-glucuronate [cytoplasm] + H+ [cytoplasm]. 1-O-methyl-Beta-D-glucuronate transport via proton symport (periplasm), no gene assigned.
- Cu+ [cytoplasm] -> Cu+ [periplasm]. Copper transport out via permease (no H+), encoded by G_OFL38361__46__1 or G_OFL37025__46__1 or G_OFL40406__46__1 or G_OFL37025__46__1 or G_OFL36482__46__1 or G_OFL33895__46__1 or G_OFL33895__46__1.
- H+ [periplasm] + Urate [periplasm] -> H+ [cytoplasm] + Urate [cytoplasm]. Uric acid transporter, encoded by G_OFL37077__46__1 or G_OFL42893__46__1.
- L-Valine [periplasm] + H+ [periplasm] -> H+ [cytoplasm] + L-Valine [cytoplasm]. L-valine reversible transport via proton symport (periplasm), no gene assigned.
- (S)-Propane-1,2-diol [periplasm] <-> (S)-Propane-1,2-diol [cytoplasm]. (S)-Propane-1,2-diol facilitated transport (periplasm), no gene assigned.
- Fumarate [periplasm] + 3 H+ [periplasm] -> 3 H+ [cytoplasm] + Fumarate [cytoplasm]. Fumarate transport via proton symport (3 H) (periplasm), no gene assigned.
- 2-tetradec-7-enoyl-sn-glycerol 3-phosphate [periplasm] -> 2-tetradec-7-enoyl-sn-glycerol 3-phosphate [cytoplasm]. 2-Acyl-sn-glycero-3-phosphatidate (n-C14:1) transporter via facilitated diffusion (periplasm), encoded by G_OFL32609__46__1.
- 2-octadecanoyl-sn-glycerol 3-phosphate [periplasm] -> 2-octadecanoyl-sn-glycerol 3-phosphate [cytoplasm]. 2-Acyl-sn-glycero-3-phosphatidate (n-C18:0) transporter via facilitated diffusion (periplasm), encoded by G_OFL32609__46__1.
- 2-hexadecanoyl-sn-glycerol 3-phosphate [periplasm] -> 2-hexadecanoyl-sn-glycerol 3-phosphate [cytoplasm]. 2-Acyl-sn-glycero-3-phosphatidate (n-C16:0) transporter via facilitated diffusion (periplasm), encoded by G_OFL32609__46__1.

Subsystem: Transport, Inner Membrane